Lactobacillus ruminis strain PEL66 (Tjmoutinho/Lactobacillus): Retinol metabolism
Organism: Ligilactobacillus ruminis
4 reactions and 4 genes.
The model file names no subsystems; reactions are grouped by the subsystem or pathway that their identifiers have in BiGG, VMH, KEGG or MetaCyc, so a group may be only a fragment of its pathway.

1. Palmitoyl-CoA:retinol O-acyltransferase (rxn01701_c), EC 2.3.1.76
   Palmitoyl-CoA + Retinol <=> CoA + Retinol palmitate  (cytosol)
   Genes: 1623_._16_._peg_._187

2. Acyl-CoA:retinol O-acyltransferase (rxn06160_c), EC 2.3.1.76
   Retinol + Acyl-CoA <=> CoA + H+ + Retinyl ester  (cytosol)
   Genes: 1623_._16_._peg_._187

3. Retinol:NAD+ oxidoreductase (rxn01530_c), EC 1.1.1.1, 1.1.1.105
   NAD + Retinol <=> NADH + H+ + Retinal  (cytosol)
   Genes: 1623_._16_._peg_._1067 or 1623_._16_._peg_._1715 or 1623_._16_._peg_._586

4. Palmitoyl-CoA:retinol O-acyltransferase (rxn11892_c), EC 2.3.1.76
   Palmitoyl-CoA + 11-cis-Retinol <=> CoA + 11-cis-Retinyl palmitate  (cytosol)
   Genes: 1623_._16_._peg_._187